A KEGG organism pathway
Organism: Corynebacterium sp. ATCC 6931 (Prokaryotes > Bacteria > Actinomycetota > Corynebacterium)
The steps and any description are KEGG's general ones. This genome's genes are matched to them by orthology.

Reactions:
* OPC8-CoA => trans-2-Enoyl-OPC8-CoA. OPC8-CoA + FAD <=> trans-2-Enoyl-OPC8-CoA + FADH2 (R07888, EC 1.3.3.6). Catalysed by acyl-CoA oxidase: DR71_1321.
* OPC6-CoA => trans-2-Enoyl-OPC6-CoA. OPC6-CoA + FAD <=> trans-2-Enoyl-OPC6-CoA + FADH2 (R07892, EC 1.3.3.6). Catalysed by acyl-CoA oxidase: DR71_1321.
* OPC4-CoA => trans-2-Enoyl-OPC4-CoA. OPC4-CoA + FAD <=> trans-2-Enoyl-OPC4-CoA + FADH2 (R07896, EC 1.3.3.6). Catalysed by acyl-CoA oxidase: DR71_1321.

The pathway described above: alpha-Linolenic acid metabolism - Corynebacterium sp. ATCC 6931
KEGG pathway coa00592
Class: Metabolism > Lipid metabolism
